blankName (saracardoso/Metabolic_Models): Transport reactions (part 19 of 23)
Organism: Homo sapiens
4034 reactions and 586 genes.

3257. Transport of 3-Hydroxy-3-Methyl-Glutarate (MAR11493)
   3-Hydroxy-3-Methyl-Glutarate [cytosol] → 3-Hydroxy-3-Methyl-Glutarate [extracellular]

3258. Transport of 3-Methyl-Glutaconate, Mitochondrial (MAR11496)
   3-Methyl-Glutaconate [mitochondria] → 3-Methyl-Glutaconate [cytosol] Closed in the default model.

3259. Transport of 3-Methyl-Glutaconate, Extracellular (MAR11497)
   3-Methyl-Glutaconate [cytosol] → 3-Methyl-Glutaconate [extracellular] Closed in the default model.

3260. Transport of 3-Methyl-Glutarate (MAR11500)
   3-Methyl-Glutarate [cytosol] → 3-Methyl-Glutarate [extracellular] Closed in the default model.

3261. Transport of Propionyl-Glycine, Mitochondrial (MAR11503)
   Propionyl-Glycine [mitochondria] → Propionyl-Glycine [cytosol] Closed in the default model.

3262. Transport of Propionyl-Glycine, Extracellular (MAR11504)
   Propionyl-Glycine [cytosol] → Propionyl-Glycine [extracellular] Closed in the default model.

3263. Transport of Mevalonate-Lactone (MAR11507)
   Mevalonate-Lactone [cytosol] → Mevalonate-Lactone [extracellular]
   Evidence: PMID 11522061 Closed in the default model.

3264. Transport of Tiglylglycine, Mitochondrial (MAR11510)
   Tiglyl Glycine [mitochondria] → Tiglyl Glycine [cytosol] Closed in the default model.

3265. Transport of Tiglylglycine, Extracellular (MAR11511)
   Tiglyl Glycine [cytosol] → Tiglyl Glycine [extracellular] Closed in the default model.

3266. Transport of 3-Hydroxy-Glutarate, Mitochondrial (MAR11516)
   3-Hydroxy-Glutarate [mitochondria] → 3-Hydroxy-Glutarate [cytosol]
   Evidence: PMID 16573641, 18348873, 16111821

3267. Transport of 3-Hydroxy-Glutarate, Extracellular (MAR11517)
   3-Hydroxy-Glutarate [cytosol] → 3-Hydroxy-Glutarate [extracellular]
   Evidence: PMID 16573641, 18348873, 16111821

3268. Transport of Glutaconate, Mitochondrial (MAR11522)
   Glutaconate [mitochondria] → Glutaconate [cytosol]
   Evidence: PMID 15922108 Closed in the default model.

3269. Transport of Glutaconate, Extracellular (MAR11523)
   Glutaconate [cytosol] → Glutaconate [extracellular]
   Evidence: PMID 15922108 Closed in the default model.

3270. Transport of 3-Hydroxy-Isovalerate, Mitochondrial (MAR11526)
   3-Hydroxyisovaleric Acid [mitochondria] → 3-Hydroxyisovaleric Acid [cytosol]
   Evidence: PMID 4684367, 7116632 Closed in the default model.

3271. Transport of 3-Hydroxy-Isovalerate, Extracellular (MAR11527)
   3-Hydroxyisovaleric Acid [cytosol] → 3-Hydroxyisovaleric Acid [extracellular]
   Evidence: PMID 4684367, 7116632 Closed in the default model.

3272. Transport of 3-Hydroxy-Adipate, Peroxisomal (MAR11531)
   3-Hydroxy-Adipate [peroxisome] → 3-Hydroxy-Adipate [cytosol]
   Evidence: PMID 2739576 Closed in the default model.

3273. Transport of 3-Hydroxy-Adipate, Extracellular (MAR11532)
   3-Hydroxy-Adipate [cytosol] → 3-Hydroxy-Adipate [extracellular]
   Evidence: PMID 2739576 Closed in the default model.

3274. Transportof 3-Hydroxy-Sebacic Acid, Peroxisomal (MAR11536)
   3-Hydroxy-Sebacic Acid [peroxisome] → 3-Hydroxy-Sebacic Acid [cytosol]
   Evidence: PMID 8295400, 14708889, 1444166 Closed in the default model.

3275. Transport of 3-Hydroxy-Sebacic Acid, Extracellular (MAR11537), EC 2.3.1.1
   3-Hydroxy-Sebacic Acid [cytosol] → 3-Hydroxy-Sebacic Acid [extracellular]
   Evidence: PMID 8295400, 14708889, 1444166 Closed in the default model.

3276. Transport of 3-Hydoxy-Suberic Acid, Peroxisomal (MAR11541)
   3-Hydoxy-Suberic Acid [peroxisome] → 3-Hydoxy-Suberic Acid [cytosol]
   Evidence: PMID 2001377 Closed in the default model.

3277. Transport of 3-Hydoxy-Suberic Acid, Extracellular (MAR11542)
   3-Hydoxy-Suberic Acid [cytosol] → 3-Hydoxy-Suberic Acid [extracellular]
   Evidence: PMID 2001377 Closed in the default model.

3278. Transport of 5-Hydroxy-Hexanoate, Extracellular (MAR11546), EC 2.6.1.2
   5-Hydroxyhexanoic Acid [cytosol] → 5-Hydroxyhexanoic Acid [extracellular]
   Evidence: PMID 8371066 Closed in the default model.

3279. Transport of 7-Hydroxy-Octanoate, Extracellular (MAR11549)
   7-Hydroxy-Octanoate [cytosol] → 7-Hydroxy-Octanoate [extracellular]
   Evidence: PMID 8799296, 2094705 Closed in the default model.

3280. Transport of Ethylmalonic Acid (MAR11553)
   Ethylmalonic Acid [cytosol] → Ethylmalonic Acid [extracellular]
   Evidence: PMID 500826, 8283379, 22133302, 8725270 Closed in the default model.

3281. Transport of Hexanoyl-Glycine (MAR11556)
   Hexanoyl-Glycine [cytosol] → Hexanoyl-Glycine [extracellular]
   Evidence: PMID 500826, 8283379, 22133302, 8725270 Closed in the default model.

3282. Transport of Methyl-Succinate (MAR11560)
   Methyl-Succinate [cytosol] → Methyl-Succinate [extracellular]
   Evidence: PMID 8799296, 2094705 Closed in the default model.

3283. Transport of Suberyl-Glycine (MAR11563)
   Suberyl-Glycine [cytosol] → Suberyl-Glycine [extracellular]
   Evidence: PMID 2775902, 947635 Closed in the default model.

3284. Transport of 4-Hydroxy-Butyrate, Mitochondrial (MAR11566)
   4-Hydroxy-Butyrate [mitochondria] → 4-Hydroxy-Butyrate [cytosol]
   Evidence: PMID 9553943, 3126356

3285. Transport of 4-Hydroxy-Butyrate, Extracellular (MAR11567)
   4-Hydroxy-Butyrate [cytosol] → 4-Hydroxy-Butyrate [extracellular]
   Evidence: PMID 9553943, 3126356

3286. 1-Alkyl 2-Acylglycerol 3-Phosphocholine Transport (MAR11572), EC 3.6.3.44, 3.6.3.1
   1-alkyl-2-lysoglycerol-3-phosphocholine [cytosol] + ATP [cytosol] + H2O [cytosol] → 1-alkyl-2-lysoglycerol-3-phosphocholine [extracellular] + ADP [cytosol] + H+ [cytosol] + Pi [cytosol]
   Genes: ABCB4 or ATP8B1 or ATP8B2 or ABCA1 or ATP10A
   Evidence: PMID 9070263, 11355874, 25947375 Closed in the default model.

3287. Transport of 1-Alkyl 2-Acteylglycerol 3-Phosphocholine (MAR11582), EC 3.6.3.44, 3.6.3.1
   2-acetyl-1-alkyl-sn-glycero-3-phosphocholine [cytosol] + ATP [cytosol] + H2O [cytosol] → 2-acetyl-1-alkyl-sn-glycero-3-phosphocholine [extracellular] + ADP [cytosol] + H+ [cytosol] + Pi [cytosol]
   Genes: ABCB4 or ATP8B1 or ATP8B2 or ABCA1 or ATP10A
   Evidence: PMID 9070263, 11355874, 25947375 Closed in the default model.

3288. Transport of Sphingomyeline (MAR11629)
   SM pool [cytosol] → SM pool [extracellular]

3289. Extracellular Transport of Digalactosylceramidesulfate, Active Transport (MAR11648), EC 3.6.3.44
   ATP [cytosol] + digalactosylceramidesulfate [cytosol] + H2O [cytosol] → ADP [cytosol] + digalactosylceramidesulfate [extracellular] + H+ [cytosol] + Pi [cytosol]
   Genes: ABCB1 or ABCC1 Closed in the default model.

3290. Extracellular Transport of Sphingomyeline, Active Transport (MAR11695), EC 3.6.3.44
   ATP [cytosol] + H2O [cytosol] + SM pool [cytosol] → ADP [cytosol] + H+ [cytosol] + Pi [cytosol] + SM pool [extracellular]
   Genes: ABCB1 or ABCC1 Closed in the default model.

3291. Transport of 2-Hydroxy-Glutarate, Extracellular (MAR11733)
   2-Hydroxy-Glutarate [cytosol] → 2-Hydroxy-Glutarate [extracellular]
   Evidence: PMID 16573641 Closed in the default model.

3292. Transport of Glutarate, Extracellular (MAR11735)
   Glutarate [cytosol] → Glutarate [extracellular] Closed in the default model.

3293. Transport of 7Z, 10Z-Hexadecadienoic Acid into Cytosol (MAR11737)
   7Z,10Z-Hexadecadienoic Acid [mitochondria] + H+ [inner mitochondria] → H+ [mitochondria] + 7Z,10Z-Hexadecadienoic Acid [cytosol]
   Genes: UCP1
   Evidence: PMID 20388489, 18628202, 11446442, 10428973 Closed in the default model.

3294. Transport of 7Z, 10Z-Hexadecadienoic Acid into Extracellular Space (MAR11738)
   ATP [cytosol] + H2O [cytosol] + 7Z,10Z-Hexadecadienoic Acid [cytosol] → ADP [cytosol] + H+ [cytosol] + Pi [cytosol] + 7Z,10Z-Hexadecadienoic Acid [extracellular]
   Evidence: PMID 24653705, 9831619, 5555776, 23104810 Closed in the default model.

3295. Transport of 7, 10, 13-Hexadecatrienoic Acid into Cytosol (MAR11741)
   (Z,Z,Z)-7,10,13-Hexadecatrienoic Acid [mitochondria] + H+ [inner mitochondria] → H+ [mitochondria] + (Z,Z,Z)-7,10,13-Hexadecatrienoic Acid [cytosol]
   Genes: UCP1
   Evidence: PMID 20388489, 18628202, 11446442, 10428973 Closed in the default model.

3296. Transport of 7, 10, 13-Hexadecatrienoic Acid into Extracellular Space (MAR11742)
   ATP [cytosol] + H2O [cytosol] + (Z,Z,Z)-7,10,13-Hexadecatrienoic Acid [cytosol] → ADP [cytosol] + H+ [cytosol] + Pi [cytosol] + (Z,Z,Z)-7,10,13-Hexadecatrienoic Acid [extracellular]
   Evidence: PMID 24653705, 9831619, 5555776, 23104810 Closed in the default model.

3297. Transport of Trans-Delta-2-Heptadecanoic Acid, Mitochondrial (MAR11746)
   Trans-Delta-2-Heptadecanoic Acid [mitochondria] + H+ [inner mitochondria] → H+ [mitochondria] + Trans-Delta-2-Heptadecanoic Acid [cytosol]
   Genes: UCP1
   Evidence: PMID 20388489, 18628202, 11446442, 10428973 Closed in the default model.

3298. Transport of Trans-Delta-2-Heptadecanoic Acid, Extracellular (MAR11747)
   ATP [cytosol] + H2O [cytosol] + Trans-Delta-2-Heptadecanoic Acid [cytosol] → ADP [cytosol] + H+ [cytosol] + Pi [cytosol] + Trans-Delta-2-Heptadecanoic Acid [extracellular]
   Evidence: PMID 24653705, 9831619, 5555776, 23104810 Closed in the default model.

3299. Transport of Trans, Cis, Cis-2, 11, 14-Eicosatrienoic Acid (MAR11750)
   ATP [cytosol] + H2O [cytosol] + Trans,Cis,Cis-2,11,14-Eicosatrienoic Acid [cytosol] → ADP [cytosol] + H+ [cytosol] + Pi [cytosol] + Trans,Cis,Cis-2,11,14-Eicosatrienoic Acid [extracellular] Closed in the default model.

3300. Transport of 5, 8, 11, 14, 17-Eicosapentenoic Acid, Mitochondrial (MAR11753)
   5,8,11,14,17-Eicosapentenoic Acid [mitochondria] + H+ [inner mitochondria] → H+ [mitochondria] + 5,8,11,14,17-Eicosapentenoic Acid [cytosol]
   Genes: UCP1
   Evidence: PMID 20388489, 18628202, 11446442, 10428973 Closed in the default model.

3301. Transport of 5, 8, 11, 14, 17-Eicosapentenoic Acid, Extracellular Space (MAR11754)
   ATP [cytosol] + H2O [cytosol] + 5,8,11,14,17-Eicosapentenoic Acid [cytosol] → ADP [cytosol] + H+ [cytosol] + Pi [cytosol] + 5,8,11,14,17-Eicosapentenoic Acid [extracellular]
   Evidence: PMID 24653705, 9831619, 5555776, 23104810 Closed in the default model.

3302. Transport of Androst-4-Ene-3, 17-Dione, Extracellular (MAR11757)
   4-androstene-3,17-dione [cytosol] + ATP [cytosol] + H2O [cytosol] → ADP [cytosol] + H+ [cytosol] + Pi [cytosol] + 4-androstene-3,17-dione [extracellular]
   Genes: ABCB1
   Evidence: PMID 15290871

3303. Transport of 5Alpha-Androstane-3Alpha, 17Beta-Diol, Extracellular (MAR11761)
   5alpha-androstane-3alpha,17beta-diol [cytosol] + ATP [cytosol] + H2O [cytosol] → ADP [cytosol] + H+ [cytosol] + Pi [cytosol] + 5alpha-androstane-3alpha,17beta-diol [extracellular]
   Genes: ABCB1
   Evidence: PMID 15290871

3304. Transport of 2-Hydroxyestradiol-17Beta, Extracellular (MAR11762)
   2-hydroxyestradiol-17beta [cytosol] + ATP [cytosol] + H2O [cytosol] → ADP [cytosol] + H+ [cytosol] + Pi [cytosol] + 2-hydroxyestradiol-17beta [extracellular]
   Genes: ABCB1
   Evidence: PMID 15290871 Closed in the default model.

3305. Transport of 2-Methoxyestrone, Extracellular (MAR11763)
   2-methoxyestrone [cytosol] + ATP [cytosol] + H2O [cytosol] → ADP [cytosol] + H+ [cytosol] + Pi [cytosol] + 2-methoxyestrone [extracellular]
   Genes: ABCB1
   Evidence: PMID 15290871 Closed in the default model.

3306. Transport of 2-Methoxyestradiol-17Beta, Extracellular (MAR11764)
   2-methoxyestradiol-17beta [cytosol] + ATP [cytosol] + H2O [cytosol] → ADP [cytosol] + H+ [cytosol] + Pi [cytosol] + 2-methoxyestradiol-17beta [extracellular]
   Genes: ABCB1
   Evidence: PMID 15290871

3307. Transport of 21-Hydroxyallopregnanolone, Extracellular (MAR11765)
   21-hydroxyallopregnanolone [cytosol] + ATP [cytosol] + H2O [cytosol] → ADP [cytosol] + H+ [cytosol] + Pi [cytosol] + 21-hydroxyallopregnanolone [extracellular]
   Genes: ABCB1
   Evidence: PMID 15290871

3308. Transport of 11-Deoxycortisol, Extracellular (MAR11766)
   11-deoxycortisol [cytosol] + ATP [cytosol] + H2O [cytosol] → ADP [cytosol] + H+ [cytosol] + Pi [cytosol] + 11-deoxycortisol [extracellular]
   Genes: ABCB1
   Evidence: PMID 15290871

3309. Transport of 11-Deoxycorticosterone, Extracellular (MAR11767)
   11-deoxycorticosterone [cytosol] + ATP [cytosol] + H2O [cytosol] → ADP [cytosol] + H+ [cytosol] + Pi [cytosol] + 11-deoxycorticosterone [extracellular]
   Genes: ABCB1
   Evidence: PMID 15290871

3310. Transport of Pregnenolone, Extracellular (MAR11768)
   ATP [cytosol] + H2O [cytosol] + pregnenolone [cytosol] → ADP [cytosol] + H+ [cytosol] + Pi [cytosol] + pregnenolone [extracellular]
   Genes: ABCB1
   Evidence: PMID 15290871

3311. Transport of Allopregnanolone, Extracellular (MAR11769)
   allopregnanolone [cytosol] + ATP [cytosol] + H2O [cytosol] → ADP [cytosol] + H+ [cytosol] + Pi [cytosol] + allopregnanolone [extracellular]
   Genes: ABCB1
   Evidence: PMID 15290871

3312. Transport of 17Alpha-Hydroxyprogesterone, Extracellular (MAR11770)
   17alpha-hydroxyprogesterone [cytosol] + ATP [cytosol] + H2O [cytosol] → ADP [cytosol] + H+ [cytosol] + Pi [cytosol] + 17alpha-hydroxyprogesterone [extracellular]
   Genes: ABCB1
   Evidence: PMID 15290871

3313. Transport of 17Alpha-Hydroxypregnenolone, Extracellular (MAR11771)
   17alpha-hydroxypregnenolone [cytosol] + ATP [cytosol] + H2O [cytosol] → ADP [cytosol] + H+ [cytosol] + Pi [cytosol] + 17alpha-hydroxypregnenolone [extracellular]
   Genes: ABCB1
   Evidence: PMID 15290871

3314. Transport of 5Alpha-Pregnane-3, 20-Dione, Extracellular (MAR11772)
   5alpha-pregnane-3,20-dione [cytosol] + ATP [cytosol] + H2O [cytosol] → ADP [cytosol] + H+ [cytosol] + Pi [cytosol] + 5alpha-pregnane-3,20-dione [extracellular]
   Genes: ABCB1
   Evidence: PMID 15290871

3315. Transport of Pregnenolone Sulfate, Extracellular (MAR11773)
   ATP [cytosol] + H2O [cytosol] + pregnenolone sulfate [cytosol] → ADP [cytosol] + H+ [cytosol] + Pi [cytosol] + pregnenolone sulfate [extracellular]
   Genes: ABCB1
   Evidence: PMID 15290871

3316. Transport of 17Alpha-Hydroxypregnenolone Sulfate, Extracellular (MAR11774)
   17alpha-hydroxypregnenolone sulfate [cytosol] + ATP [cytosol] + H2O [cytosol] → ADP [cytosol] + H+ [cytosol] + Pi [cytosol] + 17alpha-hydroxypregnenolone sulfate [extracellular]
   Genes: ABCB1
   Evidence: PMID 15290871

3317. Transport (ATP-Dependent) into Extracellular Space (MAR11778), EC 3.6.3.44
   4-hydroxy-2-nonenal [cytosol] + ATP [cytosol] + H2O [cytosol] → ADP [cytosol] + H+ [cytosol] + Pi [cytosol] + 4-hydroxy-2-nonenal [extracellular]
   Genes: ABCC1
   Evidence: PMID 17121932

3318. Transport by Glut-5 Transporter into Extracellular Space (MAR11779)
   D-glucarate [extracellular] → D-glucarate [cytosol]
   Genes: SLC2A5
   Evidence: PMID 23084044
   Rhea 28477, 28474 Closed in the default model.

3319. 2-Hydroxyphenylacetate Proton Symport, Cytosol (MAR11780), EC 3.6.3.44
   2-hydroxyphenylacetate [cytosol] + H+ [cytosol] ⇌ H+ [extracellular] + 2-hydroxyphenylacetate [extracellular]
   Genes: SLC16A1
   Evidence: PMID 15686408

3320. N (8)-Acetylspermidinium Transport, Cytosol (MAR11781)
   N8-acetylspermidine [cytosol] ⇌ N8-acetylspermidine [extracellular]
   Genes: SLC22A1
   Evidence: PMID 23851697

3321. Facilitated Diffusion Through Uniport Oct1 into Extracellular Space (MAR11782), EC 3.6.3.44
   N-methylhistamine [cytosol] → N-methylhistamine [extracellular]
   Genes: SLC22A3
   Evidence: PMID 12883891, 16648665 Closed in the default model.

3322. Facilitated Diffusion Through Uniport Oct2 into Extracellular Space (MAR11783)
   N-methylsalsolinol [cytosol] → N-methylsalsolinol [extracellular]
   Genes: SLC22A2
   Evidence: PMID 17460754 Closed in the default model.

3323. Facilitated Diffusion Through Uniport Oct2 into Extracellular Space (MAR11784), EC 3.6.3.44
   salsolinol [cytosol] ⇌ salsolinol [extracellular]
   Genes: SLC22A2
   Evidence: PMID 17460754

3324. Transport by Monocarboxylate Transporter-2 into Extracellular Space (MAR11785)
   H+ [extracellular] + 2-oxobutyrate [extracellular] ⇌ 2-oxobutyrate [cytosol] + H+ [cytosol]
   Genes: SLC16A7
   Evidence: PMID 9786900, 17502341

3325. MAR05348
   2-oxobutyrate [cytosol] + H+ [cytosol] → 2-oxobutyrate [mitochondria] + H+ [mitochondria]
   Genes: SLC16A8 or SLC16A6 or SLC16A7 or SLC16A3 or SLC16A1 or SLC16A4 or SLC16A5
   Evidence: PMID 12107270, 12739169, 12829793, 17245649, 18375207, 8476015, 8557697, 9786900
   MetaNetX MNXR94813

3326. MAR05349
   2-oxobutyrate [mitochondria] + H+ [inner mitochondria] → 2-oxobutyrate [cytosol] + H+ [mitochondria]
   Genes: SLC16A8 or SLC16A6 or SLC16A7 or SLC16A3 or SLC16A1 or SLC16A4 or SLC16A5
   Evidence: PMID 17603022, 6240978, 7876265
   MetaNetX MNXR105472 Closed in the default model.

3327. Transport by ABCg2 into Extracellular Space (MAR11786), EC 3.6.3.44
   ATP [cytosol] + H2O [cytosol] + protoporphyrin [cytosol] → ADP [cytosol] + H+ [cytosol] + Pi [cytosol] + protoporphyrin [extracellular]
   Genes: ABCG2
   Evidence: PMID 20705604

3328. Tyraminium Proton Symport, Cytosol (MAR11788), EC 3.6.3.44
   H+ [cytosol] + tyramine [cytosol] ⇌ H+ [extracellular] + tyramine [extracellular]
   Genes: SLC29A4
   Evidence: PMID 16099839

3329. Tryptaminium Transport, Cytosol (MAR11789)
   H+ [cytosol] + tryptamine [cytosol] → H+ [extracellular] + tryptamine [extracellular]
   Genes: SLC29A4
   Evidence: PMID 16099839, 22396231 Closed in the default model.

3330. Transport by Pmat Transporter into Extracellular Space (MAR11790), EC 3.6.3.44
   H+ [cytosol] + N-methylsalsolinol [cytosol] → H+ [extracellular] + N-methylsalsolinol [extracellular]
   Genes: SLC29A4
   Evidence: PMID 26376205 Closed in the default model.

3331. Transport in via Sodium Symport into Extracellular Space (MAR11791)
   Na+ [extracellular] + selenomethionine [extracellular] → Na+ [cytosol] + selenomethionine [cytosol]
   Genes: (CLTRN and SLC6A19) or (ACE2 and SLC6A19) or SLC38A1 or SLC38A2 or SLC22A5 or SLC6A14
   Evidence: PMID 2723818 Closed in the default model.

3332. Assumed Passive Diffusion into Extracellular Space (MAR11960)
   selenomethionine [extracellular] ⇌ selenomethionine [cytosol]

3333. Transport (ATP-Dependent) into Extracellular Space (MAR11793)
   5(S)-HEPE [cytosol] + ATP [cytosol] + H2O [cytosol] → ADP [cytosol] + H+ [cytosol] + Pi [cytosol] + 5(S)-HEPE [extracellular]
   Genes: ABCC1 or ABCC4
   Evidence: PMID 18353444, 23945567

3334. Transport (ATP-Dependent) into Extracellular Space (MAR11794), EC 3.6.3.44
   5,15-DiHETE [cytosol] + ATP [cytosol] + H2O [cytosol] → ADP [cytosol] + H+ [cytosol] + Pi [cytosol] + 5,15-DiHETE [extracellular]
   Genes: ABCC1 or ABCC4
   Evidence: PMID 18353444, 23945567

3335. Transport (ATP-Dependent) into Extracellular Space (MAR11795)
   15-deoxy-prostaglandin J2 [cytosol] + ATP [cytosol] + H2O [cytosol] → ADP [cytosol] + H+ [cytosol] + Pi [cytosol] + 15-deoxy-prostaglandin J2 [extracellular]
   Genes: ABCC1 or ABCC4
   Evidence: PMID 12835412, 18353444 Closed in the default model.

3336. Transport (ATP-Dependent) into Extracellular Space (MAR11796), EC 3.6.3.44
   11-dehydro-thromboxane B2 [cytosol] + ATP [cytosol] + H2O [cytosol] → ADP [cytosol] + H+ [cytosol] + Pi [cytosol] + 11-dehydro-thromboxane B2 [extracellular]
   Genes: ABCC1 or ABCC4
   Evidence: PMID 12835412, 18353444

3337. Transport by Ent1/Ent2 into Extracellular Space (MAR11801)
   quinonoid dihydrobiopterin [extracellular] ⇌ quinonoid dihydrobiopterin [cytosol]
   Genes: SLC29A1 or SLC29A2
   Evidence: PMID 20956085

3338. Export Mediated by ATP Binding Cassette (ABC) Transporters (MAR11802), EC 3.6.3.44
   ATP [cytosol] + H2O [cytosol] + sphingosine-1-phosphate [cytosol] → ADP [cytosol] + H+ [cytosol] + Pi [cytosol] + sphingosine-1-phosphate [extracellular]
   Genes: ABCC1 or ABCA1 Closed in the default model.

3339. Tyraminium Transport, Cytosol (MAR11806), EC 3.6.3.44
   tyramine [cytosol] → tyramine [extracellular]
   Genes: SLC22A2 or SLC22A3 or SLC22A1
   Evidence: PMID 16722235 Closed in the default model.

3340. Facilitated Diffusion Through Uniport Octs Transporters into Extracellular Space (MAR11807)
   1,3-diaminopropane [cytosol] ⇌ 1,3-diaminopropane [extracellular]
   Genes: SLC22A2 or SLC22A3 or SLC22A1
   Evidence: PMID 23458604, 21128598

3341. (3, 4-Dihydroxyphenyl)Acetate (Dopac) Transport, Cytosol (MAR11812)
   3,4-dihydroxyphenylacetate [cytosol] ⇌ 3,4-dihydroxyphenylacetate [extracellular]
   Genes: SLC22A8 or SLC22A6
   Evidence: PMID 14737013

3342. 3, 4-Dihydroxymandelate Transport, Cytosol (MAR11813)
   3,4-dihydroxymandelate [cytosol] ⇌ 3,4-dihydroxymandelate [extracellular]
   Genes: SLC22A8 or SLC22A6
   Evidence: PMID 14737013

3343. 5-Methoxytryptophol Transport, Cytosol (MAR11814)
   5-methoxytryptophol [cytosol] ⇌ 5-methoxytryptophol [extracellular]
   Genes: SLC22A8 or SLC22A6
   Evidence: PMID 14737013

3344. Transport of Isobutyrylglycine into Cytosol (MAR11816)
   isobutyrylglycine [mitochondria] → isobutyrylglycine [cytosol]
   Evidence: PMID 20836999 Closed in the default model.

3345. Transport of Isobutyrylglycine into Extracellular Space (MAR11817), EC 3.1.2.2
   isobutyrylglycine [cytosol] → isobutyrylglycine [extracellular]
   Evidence: PMID 20836999 Closed in the default model.

3346. Transport of N-Acetyl-L-Cysteine into Cytosol (MAR11819)
   N-acetyl-L-cysteine [mitochondria] ⇌ N-acetyl-L-cysteine [cytosol]

3347. Transport of N-Acetyl-L-Cysteine into Extracellular Space (MAR11820)
   N-acetyl-L-cysteine [cytosol] ⇌ N-acetyl-L-cysteine [extracellular]

3348. Transport of Trans-4-Coumarate, Mitochondrial (MAR11822)
   4-coumarate [mitochondria] ⇌ 4-coumarate [cytosol]

3349. Transport of 4-Hydroxybenzoate, Extracellular Space (MAR11824)
   4-hydroxybenzoate [cytosol] → 4-hydroxybenzoate [extracellular]

3350. Transport of Succinic Semialdehyde, Mitochondrial (MAR11825)
   succinate semialdehyde [mitochondria] → succinate semialdehyde [cytosol] Closed in the default model.

3351. Transport of Succinic Semialdehyde, Extracellular Space (MAR11826), EC 3.1.2.2
   succinate semialdehyde [cytosol] → succinate semialdehyde [extracellular] Closed in the default model.

3352. Transport of 15(R)-HEPE, Endoplasmatic Reticulum, Active Transport (MAR11828)
   15(R)-HEPE [endoplasmic reticulum] + ATP [endoplasmic reticulum] + H2O [endoplasmic reticulum] → 15(R)-HEPE [cytosol] + ADP [endoplasmic reticulum] + H+ [endoplasmic reticulum] + Pi [endoplasmic reticulum]
   Evidence: PMID 24653705, 9831619, 5555776, 23104810 Closed in the default model.

3353. Transport of 15(R)-HEPE, Extracellular Space, Active Transport (MAR11829), EC 3.1.2.2
   15(R)-HEPE [cytosol] + ATP [cytosol] + H2O [cytosol] → ADP [cytosol] + H+ [cytosol] + Pi [cytosol] + 15(R)-HEPE [extracellular]
   Evidence: PMID 24653705, 9831619, 5555776, 23104810

3354. Transport of Succinic Semialdehyde, Mitochondrial (MAR11831)
   ecgonine-methyl ester [endoplasmic reticulum] ⇌ ecgonine-methyl ester [cytosol]

3355. Transport of Succinic Semialdehyde, Extracellular Space (MAR11832)
   ecgonine-methyl ester [cytosol] ⇌ ecgonine-methyl ester [extracellular]

3356. Transport of 12 Hydroxy Arachidonic Acid, Endoplasmatic Reticulum, Active Transport (MAR11834)
   12-hydroxy-arachidonate [endoplasmic reticulum] + ATP [endoplasmic reticulum] + H2O [endoplasmic reticulum] → ADP [endoplasmic reticulum] + H+ [endoplasmic reticulum] + Pi [endoplasmic reticulum] + 12-hydroxy-arachidonate [cytosol]
   Evidence: PMID 9831619, 5555776, 23104810

3357. Transport of 12 Hydroxy Arachidonic Acid, Extracellular Space, Active Transport (MAR11835)
   ATP [cytosol] + H2O [cytosol] + 12-hydroxy-arachidonate [cytosol] → ADP [cytosol] + H+ [cytosol] + Pi [cytosol] + 12-hydroxy-arachidonate [extracellular]
   Evidence: PMID 9831619, 5555776, 23104810

3358. Transport of 18 Hydroxy Arachidonic Acid, Endoplasmatic Reticulum, Active Transport (MAR11837)
   18-hydroxy-arachidonate [endoplasmic reticulum] + ATP [endoplasmic reticulum] + H2O [endoplasmic reticulum] → ADP [endoplasmic reticulum] + H+ [endoplasmic reticulum] + Pi [endoplasmic reticulum] + 18-hydroxy-arachidonate [cytosol]
   Evidence: PMID 9831619, 5555776, 23104810

3359. Transport of 18 Hydroxy Arachidonic Acid, Extracellular Space, Active Transport (MAR11838)
   ATP [cytosol] + H2O [cytosol] + 18-hydroxy-arachidonate [cytosol] → ADP [cytosol] + H+ [cytosol] + Pi [cytosol] + 18-hydroxy-arachidonate [extracellular]
   Evidence: PMID 9831619, 5555776, 23104810

3360. Transport of Squalene, Endoplasmatic Reticulum, within Chylomicron (MAR11840)
   squalene [endoplasmic reticulum] → squalene [cytosol]
   Evidence: PMID 10998465
   MetaNetX MNXR104530 Closed in the default model.

3361. Transport of Squalene, Extracellular Space, within Chylomicron (MAR11841)
   squalene [cytosol] → squalene [extracellular]
   Evidence: PMID 10998465

3362. Transport of 5-Guanidino-2-Oxopentanoic Acid, Peroxisomal (MAR11845)
   5-guanidino-2-oxopentanoate [peroxisome] ⇌ 5-guanidino-2-oxopentanoate [cytosol]

3363. Transport of 5-Guanidino-2-Oxopentanoic Acid, Extracellular (MAR11846)
   5-guanidino-2-oxopentanoate [cytosol] ⇌ 5-guanidino-2-oxopentanoate [extracellular]

3364. Transport of 3Beta-Hydroxyandrost-5-En-17-One (MAR11849)
   ATP [cytosol] + dehydroepiandrosterone [cytosol] + H2O [cytosol] → ADP [cytosol] + H+ [cytosol] + Pi [cytosol] + dehydroepiandrosterone [extracellular]
   Evidence: PMID 15448171

3365. Transport of 16Alpha-Hydroxydehydroepiandrosterone, Endoplasmatic Reticulum (MAR11851)
   16alpha-hydroxydehydroepiandrosterone [endoplasmic reticulum] + ATP [cytosol] + H2O [cytosol] → ADP [cytosol] + H+ [cytosol] + Pi [cytosol] + 16alpha-hydroxydehydroepiandrosterone [cytosol]
   Evidence: PMID 15290871 Closed in the default model.

3366. Transport of 16Alpha-Hydroxydehydroepiandrosterone, Extracellular (MAR11758)
   ATP [cytosol] + H2O [cytosol] + 16alpha-hydroxydehydroepiandrosterone [cytosol] → ADP [cytosol] + H+ [cytosol] + Pi [cytosol] + 16alpha-hydroxydehydroepiandrosterone [extracellular]
   Genes: ABCB1
   Evidence: PMID 15290871 Closed in the default model.

3367. Transport of 5Alpha-Androstane-3, 17-Dione, Endoplasmatic Reticulum (MAR11854)
   5alpha-androstane-3,17-dione [endoplasmic reticulum] + ATP [cytosol] + H2O [cytosol] → 5alpha-androstane-3,17-dione [cytosol] + ADP [cytosol] + H+ [cytosol] + Pi [cytosol]
   Evidence: PMID 15290871

3368. Transport of 5Alpha-Androstane-3, 17-Dione, Extracellular (MAR11760)
   5alpha-androstane-3,17-dione [cytosol] + ATP [cytosol] + H2O [cytosol] → ADP [cytosol] + H+ [cytosol] + Pi [cytosol] + 5alpha-androstane-3,17-dione [extracellular]
   Genes: ABCB1
   Evidence: PMID 15290871

3369. Transport of Estrone, Extracellular (MAR11857)
   ATP [cytosol] + estrone [cytosol] + H2O [cytosol] → ADP [cytosol] + H+ [cytosol] + Pi [cytosol] + estrone [extracellular]
   Evidence: PMID 15290871, 11105986

3370. Transport of 2-Hydroxyestrone, Extracellular (MAR11859)
   2-hydroxyestrone [cytosol] + ATP [cytosol] + H2O [cytosol] → ADP [cytosol] + H+ [cytosol] + Pi [cytosol] + 2-hydroxyestrone [extracellular]
   Evidence: PMID 15290871, 11105986

3371. Transport of Cholesterol-Ester-Palm, Endoplasmatic Reticulum, within Lipoproteins (MAR11872)
   cholesterol-ester-palm [endoplasmic reticulum] → cholesterol-ester-palm [cytosol]
   Evidence: PMID 10998465 Closed in the default model.

3372. Transport of Cholesterol-Ester-Palm, Extracellular Space, within Lipoproteins (MAR11873)
   cholesterol-ester-palm [cytosol] → cholesterol-ester-palm [extracellular]
   Evidence: PMID 10998465 Closed in the default model.

3373. Transport of (24S)-24-Hydroxycholesterol, Endoplasmatic Reticulum, within Lipoproteins (MAR11877)
   24-hydroxycholesterol [endoplasmic reticulum] → 24-hydroxycholesterol [cytosol]
   Evidence: PMID 10998465 Closed in the default model.

3374. Transport of (24S)-24-Hydroxycholesterol, Extracellular Space, within Lipoproteins (MAR11878)
   24-hydroxycholesterol [cytosol] → 24-hydroxycholesterol [extracellular]
   Evidence: PMID 10998465

3375. Transport of 25-Hydroxycholesterol, Endoplasmatic Reticulum, within Lipoproteins (MAR11882)
   25-hydroxycholesterol [endoplasmic reticulum] → 25-hydroxycholesterol [cytosol]
   Evidence: PMID 10998465

3376. Transport of 25-Hydroxycholesterol, Extracellular Space, within Lipoproteins (MAR11883)
   25-hydroxycholesterol [cytosol] → 25-hydroxycholesterol [extracellular]
   Evidence: PMID 10998465

3377. Transport of Desmosterol, Endoplasmatic Reticulum, within Lipoproteins (MAR11885)
   desmosterol [endoplasmic reticulum] → desmosterol [cytosol]
   Evidence: PMID 10998465 Closed in the default model.

3378. Transport of Desmosterol, Extracellular Space, within Lipoproteins (MAR11886)
   desmosterol [cytosol] → desmosterol [extracellular]
   Evidence: PMID 10998465

3379. Transport of 3-Iodo-L-Tyrosine (MAR11890)
   3-iodo-L-tyrosine [cytosol] + Na+ [extracellular] ⇌ Na+ [cytosol] + 3-iodo-L-tyrosine [extracellular]

3380. Transport of 3, 5-Diiodo-L-Tyrosine (MAR11892)
   3,5-diiodo-L-tyrosine [cytosol] + Na+ [extracellular] ⇌ Na+ [cytosol] + 3,5-diiodo-L-tyrosine [extracellular]

3381. Transport of 13-Cis-Retinoate (MAR11894)
   13-cis-retinoate [cytosol] ⇌ 13-cis-retinoate [extracellular]

3382. Transport of 9-Cis-Retinoate (MAR11896)
   9-cis-retinoate [cytosol] ⇌ 9-cis-retinoate [extracellular]

3383. 2, 5-Dihydroxybenzoate Diffusion, Cytosol (MAR11900)
   2,5-dihydroxybenzoate [cytosol] ⇌ 2,5-dihydroxybenzoate [extracellular]

3384. Formyl-N-Acetyl-5-Methoxykynurenamine Diffusion, Cytosol (MAR11903)
   formyl-N-acetyl-5-methoxykynurenamine [cytosol] ⇌ formyl-N-acetyl-5-methoxykynurenamine [extracellular]

3385. Peroxynitrite Diffusion, Cytosol (MAR11905)
   peroxynitrite [cytosol] ⇌ peroxynitrite [extracellular]
   Evidence: PMID 19267456

3386. Transport of HomocysteineThiolactone (MAR11913)
   homocysteine-thiolactone [cytosol] ⇌ homocysteine-thiolactone [extracellular]
   Evidence: PMID 22406444

3387. Transport (ATP-Dependent) into Extracellular Space (MAR11915)
   ATP [cytosol] + gamma-glutamyl-cysteine [cytosol] + H2O [cytosol] → ADP [cytosol] + H+ [cytosol] + Pi [cytosol] + gamma-glutamyl-cysteine [extracellular]
   Evidence: PMID 12897433

3388. Melatonin Diffusion, Cytosol (MAR11919)
   melatonin [cytosol] → melatonin [extracellular]
   Evidence: PMID 15649735

3389. 6-Hydroxymelatonin Diffusion, Cytosol (MAR11921)
   6-hydroxymelatonin [cytosol] → 6-hydroxymelatonin [extracellular]

3390. Assumed Passive Diffusion into Extracellular Space (MAR11924)
   picolinic acid [cytosol] ⇌ picolinic acid [extracellular]

3391. Assumed Passive Diffusion into Extracellular Space (MAR11928)
   uroporphyrin I [cytosol] ⇌ uroporphyrin I [extracellular]

3392. Assumed Passive Diffusion into Extracellular Space (MAR11931)
   porphobilinogen [cytosol] ⇌ porphobilinogen [extracellular]

3393. Assumed Passive Diffusion into Extracellular Space (MAR11935)
   propane-1,2-diol [cytosol] ⇌ propane-1,2-diol [extracellular]

3394. Assumed Passive Diffusion into Extracellular Space (MAR11937)
   S-adenosylmethioninamine [cytosol] → S-adenosylmethioninamine [extracellular]
   Evidence: PMID 12031851 Closed in the default model.

3395. Assumed Passive Diffusion into Extracellular Space (MAR11939)
   L-xylulose [cytosol] ⇌ L-xylulose [extracellular]

3396. Assumed Passive Diffusion into Extracellular Space (MAR11941)
   D-xylulose [cytosol] ⇌ D-xylulose [extracellular]

3397. Assumed Passive Diffusion into Extracellular Space (MAR11943)
   D-gluconic acid [cytosol] ⇌ D-gluconic acid [extracellular]

3398. Assumed Passive Diffusion into Extracellular Space (MAR11944)
   malonic-dialdehyde [cytosol] ⇌ malonic-dialdehyde [extracellular]
   Evidence: PMID 7132582

3399. Assumed Passive Diffusion into Extracellular Space (MAR11950)
   imidazole-4-acetate [extracellular] ⇌ imidazole-4-acetate [cytosol]

3400. Passive Diffusion into Extracellular Space (MAR11958)
   sphinganine [extracellular] ⇌ sphinganine [cytosol]
   Evidence: PMID 16009329, 25133174

3401. MAR08737
   sphinganine [cytosol] ⇌ sphinganine [endoplasmic reticulum]
   MetaNetX MNXR104483

3402. Assumed Passive Diffusion into Extracellular Space (MAR11963)
   2-arachidonoylglycerol [cytosol] ⇌ 2-arachidonoylglycerol [extracellular]
   Evidence: PMID 16808043, 25817877

3403. Transport (ATP-Dependent) into Extracellular Space (MAR11968)
   12,13-hydroxyoctadec-9(z)-enoate [cytosol] + ATP [cytosol] + H2O [cytosol] → ADP [cytosol] + H+ [cytosol] + Pi [cytosol] + 12,13-hydroxyoctadec-9(z)-enoate [extracellular]
   Evidence: PMID 9831619, 5555776, 23104810

3404. Transport (ATP-Dependent) into Extracellular Space (MAR11970)
   9,10-hydroxyoctadec-12(Z)-enoate [cytosol] + ATP [cytosol] + H2O [cytosol] → ADP [cytosol] + H+ [cytosol] + Pi [cytosol] + 9,10-hydroxyoctadec-12(Z)-enoate [extracellular]
   Evidence: PMID 9831619, 5555776, 23104810

3405. Transport to Extracellular Space (MAR11973)
   fructose-1,6-bisphosphate [cytosol] ⇌ fructose-1,6-bisphosphate [extracellular]

3406. Transport of Cocaine (MAR11976)
   cocaine [extracellular] ⇌ cocaine [cytosol]

3407. Transport of Cocaine, Endoplasmic Reticulum (MAR11977)
   cocaine [cytosol] ⇌ cocaine [endoplasmic reticulum]

3408. Transport of 5-Amino-2-Oxopentanoic Acid, Peroxisome (MAR11980)
   5-amino-2-oxopentanoic acid [peroxisome] ⇌ 5-amino-2-oxopentanoic acid [cytosol]

3409. Transport of 5-Amino-2-Oxopentanoic Acid, Extracellular (MAR11979)
   5-amino-2-oxopentanoic acid [cytosol] ⇌ 5-amino-2-oxopentanoic acid [extracellular]

3410. Transport of Lanosterol, Endoplasmic Reticulum (MAR11981)
   lanosterol [endoplasmic reticulum] → lanosterol [cytosol] Closed in the default model.

3411. Transport of Lanosterol (MAR11972)
   lanosterol [cytosol] → lanosterol [extracellular]
   Evidence: PMID 10998465
   MetaNetX MNXR101014

3412. Dopamine 4-0-Sulfate Transport (Diffusion) (MAR12006)
   Dopamine 4-O-Sulphate [cytosol] → Dopamine 4-O-Sulphate [extracellular]
   Evidence: PMID 23826355

3413. Dopamine 4-O-Glucuronide Transport (MAR12008), EC 3.6.3.44
   ATP [cytosol] + H2O [cytosol] + Dopamine-4-O-Glucuronide [cytosol] → ADP [cytosol] + H+ [cytosol] + Pi [cytosol] + Dopamine-4-O-Glucuronide [extracellular]
   Genes: ABCC1

3414. Dopamine 3-O-Glucuronide Transport (MAR12010), EC 3.6.3.44
   ATP [cytosol] + H2O [cytosol] + Dopamine-3-O-Glucuronide [cytosol] → ADP [cytosol] + H+ [cytosol] + Pi [cytosol] + Dopamine-3-O-Glucuronide [extracellular]
   Genes: ABCC1
   Evidence: PMID 8640791

3415. Transport of 5-S-Glutathionyl-L-Dopa (MAR12013), EC 3.6.3.44
   5-S-glutathionyl-L-dopa [cytosol] + ATP [cytosol] + H2O [cytosol] → ADP [cytosol] + H+ [cytosol] + Pi [cytosol] + 5-S-glutathionyl-L-dopa [extracellular]
   Genes: RALBP1 or ABCC1
   Evidence: PMID 9164836

3416. Transport of 5-S-Cysteinyldopa (MAR12016)
   5-S-cysteinyldopa [cytosol] → 5-S-cysteinyldopa [extracellular] Closed in the default model.

3417. Transport of 4-S-Glutathionyl-5, 6-Dihydroxyindoline (MAR12025)
   ATP [cytosol] + H2O [cytosol] + 4-S-Glutathionyl-5,6-Dihydroxyindoline [cytosol] → ADP [cytosol] + H+ [cytosol] + Pi [cytosol] + 4-S-Glutathionyl-5,6-Dihydroxyindoline [extracellular] Closed in the default model.

3418. Transport of 5-S-Cysteinyldopamine (MAR12027)
   5-S-Cysteinyldopamine [cytosol] → 5-S-Cysteinyldopamine [extracellular] Closed in the default model.

3419. Transport of 5-S-Glutathionyl-Dopamine (MAR12029), EC 3.6.3.44
   5-S-glutathionyl-dopamine [cytosol] + ATP [cytosol] + H2O [cytosol] → ADP [cytosol] + H+ [cytosol] + Pi [cytosol] + 5-S-glutathionyl-dopamine [extracellular]
   Genes: RALBP1 or ABCC1

3420. Transport of 6, 7-Dihydroxy-1, 2, 3, 4-Tetrahydroisoquinoline (MAR12031)
   6,7-dihydroxy-1,2,3,4-tetrahydroisoquinoline [cytosol] → 6,7-dihydroxy-1,2,3,4-tetrahydroisoquinoline [extracellular]
   Evidence: PMID 8420138 Closed in the default model.

3421. Transport of 6, 7-Dihydroxy-1, 2, 3, 4-Tetrahydroisoquinoline (MAR12033)
   1,2-dehydrosalsolinol [cytosol] → 1,2-dehydrosalsolinol [extracellular]
   Evidence: PMID 8420138 Closed in the default model.

3422. Ganglioside Ga1 (Asialo Gm1) Endocytosis (MAR12045)
   GA1 [extracellular] → GA1 [lysosome]

3423. Lactosylceramide Endocytosis (MAR12048)
   Galactosyl Glucosyl Ceramide [extracellular] → Galactosyl Glucosyl Ceramide [Golgi apparatus] Closed in the default model.

3424. Lactosylceramide Endocytosis (MAR12049)
   Galactosyl Glucosyl Ceramide [extracellular] → Galactosyl Glucosyl Ceramide [lysosome] Closed in the default model.

3425. Ganglioside Gd3 Endocytosis (MAR12051)
   GD3 [extracellular] → GD3 [Golgi apparatus]

3426. Ganglioside Gd3 Endocytosis (MAR12052)
   GD3 [extracellular] → GD3 [lysosome] Closed in the default model.

3427. Transport of Gd3, Lysosomal (MAR12122)
   GD3 [lysosome] → GD3 [cytosol]

3428. Ganglioside Gm1 Endocytosis (MAR12058)
   Ganglioside Gm1 [extracellular] → Ganglioside Gm1 [lysosome] Closed in the default model.

3429. Ganglioside Gm2 Endocytosis (MAR12059)
   GM2 [extracellular] → GM2 [Golgi apparatus]